One subsystem of 1297617.0 (lanl/friendlyNets), a genome-scale metabolic model of Intestinimonas butyriciproducens: 5 reactions and 7 genes.
The model file names no subsystems; reactions are grouped by the subsystem or pathway that their identifiers have in BiGG, VMH, KEGG or MetaCyc, so a group may be only a fragment of its pathway.

1. L-Lysine 2,3-aminomutase, EC 5.4.3.2
   L-Lysine <-> L-beta-Lysine  (cytosol)
   Genes: kamA [WP_033116258.1]

2. (3S)-3,6-Diaminohexanoate 5,6-aminomutase, EC 5.4.3.3
   L-beta-Lysine <-> (3S,5S)-3,5-Diaminocaproate  (cytosol)
   Genes: kamD [WP_058117284.1] or kamE [WP_033116256.1]

3. Butanoyl-CoA:acetoacetate CoA-transferase, EC 2.8.3.9
   Acetoacetate + Butyryl-CoA <-> Butyrate + Acetoacetyl-CoA  (cytosol)
   Genes: WP_033118313.1 or SRB521_RS15665 [WP_116722539.1] or SRB521_RS13955 [WP_075704622.1]

4. 5-Aminopentanamide amidohydrolase, EC 3.5.1.30
   5-Aminopentanamide + H2O -> 5-Aminopentanoate + NH3  (cytosol)
   Genes: SRB521_RS03260 [WP_075705278.1]

5. 6-Amino-2-oxohexanoate cyclation
   2-Oxo-6-aminocaproate -> delta1-Piperideine-2-carboxylate + H2O + H+  (cytosol)

Genes: kamA, WP_033118313.1, SRB521_RS15665, SRB521_RS13955, kamD, kamE, SRB521_RS03260

Subsystem: Lysine degradation